model_modified (SysBioChalmers/EnzymeConstrained_humanModels): Acyl-CoA hydrolysis
Organism: Homo sapiens
61 reactions and 3 genes.

- H2O + propanoyl-CoA -> CoA + H+ + propanoate in the cytosol. HMR_0154 (EC 3.1.2.2), encoded by ACOT7 or ACOT9. PMID 11013297.
- H2O + lauroyl-CoA -> CoA + H+ + lauric acid in the cytosol. HMR_0189 (EC 3.1.2.2), encoded by ACOT7.
- H2O + tridecanoyl-CoA -> CoA + H+ + tridecylic acid in the cytosol. Palmitoyl Coenzyme A Hydrolase (EC 3.1.2.2), encoded by ACOT7.
- H2O + myristoyl-CoA -> CoA + H+ + myristic acid in the cytosol. HMR_0197 (EC 3.1.2.2), encoded by ACOT7.
- (9E)-tetradecenoyl-CoA + H2O -> (9E)-tetradecenoic acid + CoA + H+ in the cytosol. Palmitoyl Coenzyme A Hydrolase (EC 3.1.2.2), encoded by ACOT7.
- (7Z)-tetradecenoyl-CoA + H2O -> (7Z)-tetradecenoic acid + CoA + H+ in the cytosol. Palmitoyl Coenzyme A Hydrolase (EC 3.1.2.2), encoded by ACOT7.
- 5-tetradecenoyl-CoA + H2O -> CoA + H+ + physeteric acid in the cytosol. Palmitoyl Coenzyme A Hydrolase (EC 3.1.2.2), encoded by ACOT7.
- H2O + pentadecanoyl-CoA -> CoA + H+ + pentadecylic acid in the cytosol. Palmitoyl Coenzyme A Hydrolase (EC 3.1.2.2), encoded by ACOT7.
- H2O + palmitoyl-CoA -> CoA + H+ + palmitate in the cytosol. HMR_0223 (EC 3.1.2.2), encoded by ACOT7.
- H2O + palmitoleoyl-CoA -> CoA + H+ + palmitolate in the cytosol. HMR_0230 (EC 3.1.2.2), encoded by ACOT7.
- 7-hexadecenoyl-CoA + H2O -> 7-palmitoleic acid + CoA + H+ in the cytosol. Palmitoyl Coenzyme A Hydrolase (EC 3.1.2.2), encoded by ACOT7.
- H2O + heptadecanoyl-CoA -> CoA + H+ + margaric acid in the cytosol. Palmitoyl Coenzyme A Hydrolase (EC 3.1.2.2), encoded by ACOT7.
- (10Z)-heptadecenoyl-CoA + H2O -> (10Z)-heptadecenoic acid + CoA + H+ in the cytosol. Palmitoyl Coenzyme A Hydrolase (EC 3.1.2.2), encoded by ACOT7.
- 9-heptadecenoyl-CoA + H2O -> 9-heptadecylenic acid + CoA + H+ in the cytosol. Palmitoyl Coenzyme A Hydrolase (EC 3.1.2.2), encoded by ACOT7.
- H2O + stearoyl-CoA -> CoA + H+ + stearate in the cytosol. HMR_0250 (EC 3.1.2.2), encoded by ACOT7. PMID 10092594, 9153233, 16103133, 16940157, 10578051.
- (13Z)-octadecenoyl-CoA + H2O -> (13Z)-octadecenoic acid + CoA + H+ in the cytosol. Palmitoyl Coenzyme A Hydrolase (EC 3.1.2.2), encoded by ACOT7.
- cis-vaccenoyl-CoA + H2O -> cis-vaccenic acid + CoA + H+ in the cytosol. Palmitoyl Coenzyme A Hydrolase (EC 3.1.2.2), encoded by ACOT7.
- H2O + oleoyl-CoA -> CoA + H+ + oleate in the cytosol. HMR_0264 (EC 3.1.2.2), encoded by ACOT7.
- (9E)-octadecenoyl-CoA + H2O -> CoA + elaidate + H+ in the cytosol. Palmitoyl Coenzyme A Hydrolase (EC 3.1.2.2), encoded by ACOT7.
- (7Z)-octadecenoyl-CoA + H2O -> (7Z)-octadecenoic acid + CoA + H+ in the cytosol. Palmitoyl Coenzyme A Hydrolase (EC 3.1.2.2), encoded by ACOT7.
- (6Z,9Z)-octadecadienoyl-CoA + H2O -> (6Z,9Z)-octadecadienoic acid + CoA + H+ in the cytosol. Palmitoyl Coenzyme A Hydrolase (EC 3.1.2.2), encoded by ACOT7.
- H2O + nonadecanoyl-CoA -> CoA + H+ + nonadecylic acid in the cytosol. Palmitoyl Coenzyme A Hydrolase (EC 3.1.2.2), encoded by ACOT7.
- eicosanoyl-CoA + H2O -> CoA + eicosanoate + H+ in the cytosol. HMR_0284 (EC 3.1.2.2), encoded by ACOT7. PMID 10092594, 9153233, 16103133, 16940157, 10578051.
- (13Z)-eicosenoyl-CoA + H2O -> (13Z)-eicosenoic acid + CoA + H+ in the cytosol. Palmitoyl Coenzyme A Hydrolase (EC 3.1.2.2), encoded by ACOT7.
- (11Z)-eicosenoyl-CoA + H2O -> cis-gondoic acid + CoA in the cytosol. HMR_0294 (EC 3.1.2.2), encoded by ACOT7.
- 9-eicosenoyl-CoA + H2O -> 9-eicosenoic acid + CoA + H+ in the cytosol. Palmitoyl Coenzyme A Hydrolase (EC 3.1.2.2), encoded by ACOT7.
- (8Z,11Z)-eicosadienoyl-CoA + H2O -> 8,11-eicosadienoic acid + CoA + H+ in the cytosol. Palmitoyl Coenzyme A Hydrolase (EC 3.1.2.2), encoded by ACOT7.
- (5Z,8Z,11Z)-eicosatrienoyl-CoA + H2O -> CoA + mead acid in the cytosol. Palmitoyl Coenzyme A Hydrolase (EC 3.1.2.2), encoded by ACOT7.
- H2O + heneicosanoyl-CoA -> CoA + H+ + henicosanoic acid in the cytosol. Palmitoyl Coenzyme A Hydrolase (EC 3.1.2.2), encoded by ACOT7.
- docosanoyl-CoA + H2O -> behenic acid + CoA + H+ in the cytosol. HMR_0314 (EC 3.1.2.2), encoded by ACOT7. PMID 10092594, 9153233, 16103133, 16940157, 10578051.
- (13Z)-docosenoyl-CoA + H2O -> cis-erucic acid + CoA + H+ in the cytosol. HMR_0320 (EC 3.1.2.2), encoded by ACOT7.
- (11Z)-docosenoyl-CoA + H2O -> cis-cetoleic acid + CoA + H+ in the cytosol. Palmitoyl Coenzyme A Hydrolase (EC 3.1.2.2), encoded by ACOT7.
- H2O + tricosanoyl-CoA -> CoA + H+ + tricosanoic acid in the cytosol. Palmitoyl Coenzyme A Hydrolase (EC 3.1.2.2), encoded by ACOT7.
- H2O + tetracosanoyl-CoA -> CoA + H+ + lignocerate in the cytosol. HMR_0332 (EC 3.1.2.2), encoded by ACOT7. PMID 10092594, 9153233, 16103133, 16940157, 10578051.
- (15Z)-tetracosenoyl-CoA + H2O -> CoA + H+ + nervonic acid in the cytosol. HMR_0338 (EC 3.1.2.2), encoded by ACOT7.
- H2O + hexacosanoyl-CoA -> cerotic acid + CoA + H+ in the cytosol. HMR_0342 (EC 3.1.2.2), encoded by ACOT7.
- H2O + hexacosenoyl-CoA -> CoA + H+ + ximenic acid in the cytosol. Palmitoyl Coenzyme A Hydrolase (EC 3.1.2.2), encoded by ACOT7.
- H2O + linolenoyl-CoA -> CoA + H+ + linolenate in the cytosol. HMR_0350 (EC 3.1.2.2), encoded by ACOT7.
- (6Z,9Z,12Z,15Z)-octadecatetraenoyl-CoA + H2O -> CoA + H+ + stearidonic acid in the cytosol. Palmitoyl Coenzyme A Hydrolase (EC 3.1.2.2), encoded by ACOT7.
- (8Z,11Z,14Z,17Z)-eicosatetraenoyl-CoA + H2O -> CoA + H+ + omega-3-arachidonic acid in the cytosol. Palmitoyl Coenzyme A Hydrolase (EC 3.1.2.2), encoded by ACOT7.
- (5Z,8Z,11Z,14Z,17Z)-eicosapentaenoyl-CoA + H2O -> CoA + EPA + H+ in the cytosol. Palmitoyl Coenzyme A Hydrolase (EC 3.1.2.2), encoded by ACOT7.
- (7Z,10Z,13Z,16Z,19Z)-docosapentaenoyl-CoA + H2O -> CoA + DPA + H+ in the cytosol. Palmitoyl Coenzyme A Hydrolase (EC 3.1.2.2), encoded by ACOT7.
- (9Z,12Z,15Z,18Z,21Z)-tetracosapentaenoyl-CoA + H2O -> (9Z,12Z,15Z,18Z,21Z)-TPA + CoA + H+ in the cytosol. Palmitoyl Coenzyme A Hydrolase (EC 3.1.2.2), encoded by ACOT7.
- (6Z,9Z,12Z,15Z,18Z,21Z)-tetracosahexaenoyl-CoA + H2O -> (6Z,9Z,12Z,15Z,18Z,21Z)-THA + CoA + H+ in the cytosol. Palmitoyl Coenzyme A Hydrolase (EC 3.1.2.2), encoded by ACOT7.
- (4Z,7Z,10Z,13Z,16Z,19Z)-docosahexaenoyl-CoA + H2O -> CoA + DHA + H+ in the cytosol. Palmitoyl Coenzyme A Hydrolase (EC 3.1.2.2), encoded by ACOT7.
- (11Z,14Z,17Z)-eicosatrienoyl-CoA + H2O -> (11Z,14Z,17Z)-eicosatrienoic acid + CoA + H+ in the cytosol. Palmitoyl Coenzyme A Hydrolase (EC 3.1.2.2), encoded by ACOT7.
- 13,16,19-docosatrienoyl-CoA + H2O -> 13,16,19-docosatrienoic acid + CoA + H+ in the cytosol. Palmitoyl Coenzyme A Hydrolase (EC 3.1.2.2), encoded by ACOT7.
- 10,13,16,19-docosatetraenoyl-CoA + H2O -> 10,13,16,19-docosatetraenoic acid + CoA + H+ in the cytosol. Palmitoyl Coenzyme A Hydrolase (EC 3.1.2.2), encoded by ACOT7.
- 12,15,18,21-tetracosatetraenoyl-CoA + H2O -> 12,15,18,21-tetracosatetraenoic acid + CoA + H+ in the cytosol. Palmitoyl Coenzyme A Hydrolase (EC 3.1.2.2), encoded by ACOT7.
- H2O + linoleoyl-CoA -> CoA + H+ + linoleate in the cytosol. HMR_0398 (EC 3.1.2.2), encoded by ACOT7.
- gamma-linolenoyl-CoA + H2O -> CoA + gamma-linolenate + H+ in the cytosol. HMR_0402 (EC 3.1.2.2), encoded by ACOT7.
- dihomo-gamma-linolenoyl-CoA + H2O -> CoA + dihomo-gamma-linolenate + H+ in the cytosol. Palmitoyl Coenzyme A Hydrolase (EC 3.1.2.2), encoded by ACOT7.
- arachidonyl-CoA + H2O -> arachidonate + CoA + H+ in the cytosol. Palmitoyl Coenzyme A Hydrolase (EC 3.1.2.2), encoded by ACOT7.
- (7Z,10Z,13Z,16Z)-docosatetraenoyl-CoA + H2O -> adrenic acid + CoA + H+ in the cytosol. Palmitoyl Coenzyme A Hydrolase (EC 3.1.2.2), encoded by ACOT7.
- (9Z,12Z,15Z,18Z)-tetracosatetraenoyl-CoA + H2O -> (9Z,12Z,15Z,18Z)-TTA + CoA + H+ in the cytosol. Palmitoyl Coenzyme A Hydrolase (EC 3.1.2.2), encoded by ACOT7.
- (6Z,9Z,12Z,15Z,18Z)-tetracosapentaenoyl-CoA + H2O -> (6Z,9Z,12Z,15Z,18Z)-TPA + CoA + H+ in the cytosol. Palmitoyl Coenzyme A Hydrolase (EC 3.1.2.2), encoded by ACOT7.
- (4Z,7Z,10Z,13Z,16Z)-docosapentaenoyl-CoA + H2O -> (4Z,7Z,10Z,13Z,16Z)-DPA + CoA + H+ in the cytosol. Palmitoyl Coenzyme A Hydrolase (EC 3.1.2.2), encoded by ACOT7.
- (11Z,14Z)-eicosadienoyl-CoA + H2O -> (11Z,14Z)-eicosadienoic acid + CoA + H+ in the cytosol. Palmitoyl Coenzyme A Hydrolase (EC 3.1.2.2), encoded by ACOT7.
- (13Z,16Z)-docosadienoyl-CoA + H2O -> (13Z,16Z)-docosadienoic acid + CoA + H+ in the cytosol. Palmitoyl Coenzyme A Hydrolase (EC 3.1.2.2), encoded by ACOT7.
- 10,13,16-docosatrienoyl-CoA + H2O -> 10,13,16-docosatriynoic acid + CoA + H+ in the cytosol. Palmitoyl Coenzyme A Hydrolase (EC 3.1.2.2), encoded by ACOT7.
- acetyl-CoA + H2O -> acetate + CoA + H+ in the peroxisome. Choloyl Coenzyme A Hydrolase (EC 3.1.2.27), encoded by ACOT8. PMID 10092594, 16756494.